Histidine metabolism in Escherichia coli O104 H4 str GOS1
Subsystem of AGORA2 Escherichia coli O104 H4 str GOS1, a genome-scale metabolic model of Escherichia coli O104 H4 str GOS1, version 2.01. It holds 16 reactions and 18 genes.

1. ATP phosphoribosyltransferase (ATPPRT), EC 2.4.2.17
   ATP + 5-Phospho-alpha-D-ribose 1-diphosphate => Diphosphate + 1-(5-Phosphoribosyl)-ATP  (cytosol)
   Genes: 1038927.4.695_1.peg

2. phosphoribosyl-ATP pyrophosphatase (PRATPP), EC 3.6.1.31
   Water + 1-(5-Phosphoribosyl)-ATP => proton + Diphosphate + 1-(5-Phosphoribosyl)-AMP  (cytosol)
   Genes: 1038927.4.688_5_4.peg

3. phosphoribosyl-AMP cyclohydrolase (PRAMPC), EC 3.5.4.19
   Water + 1-(5-Phosphoribosyl)-AMP => 1-(5-Phosphoribosyl)-5-[(5-phosphoribosylamino)methylideneamino]imidazole-4-carboxamide  (cytosol)
   Genes: 1038927.4.688_5_4.peg

4. 1-(5-phosphoribosyl)-5-[(5-phosphoribosylamino)methylideneamino)imidazole-4-carboxamide isomerase (PRMICI), EC 5.3.1.16
   1-(5-Phosphoribosyl)-5-[(5-phosphoribosylamino)methylideneamino]imidazole-4-carboxamide <=> 5-[(5-phospho-1-deoxyribulos-1-ylamino)methylideneamino]-1-(5-phosphoribosyl)imidazole-4-carboxamide  (cytosol)
   Genes: 1038927.4.690_6.peg

5. Imidazole-glycerol-3-phosphate synthase (IG3PS), EC 2.4.2.-
   L-glutamine + 5-[(5-phospho-1-deoxyribulos-1-ylamino)methylideneamino]-1-(5-phosphoribosyl)imidazole-4-carboxamide => 5-Amino-1-(5-Phospho-D-ribosyl)imidazole-4-carboxamide + D-erythro-1-(Imidazol-4-yl)glycerol 3-phosphate + L-glutamate + proton  (cytosol)
   Genes: 1038927.4.691_7.peg

6. imidazoleglycerol-phosphate dehydratase (IGPDH), EC 4.2.1.19
   D-erythro-1-(Imidazol-4-yl)glycerol 3-phosphate => Water + 3-(Imidazol-4-yl)-2-oxopropyl phosphate  (cytosol)
   Genes: 1038927.4.692_11_8.peg

7. Histidinol-phosphate aminotransferase (EC 2.6.1.9) (HSTPTr)
   2-Oxoglutarate + L-Histidinol phosphate <=> L-glutamate + 3-(Imidazol-4-yl)-2-oxopropyl phosphate  (cytosol)
   Genes: 1038927.4.693_9.peg

8. formimidoylglutamase (FGLU), EC 3.5.3.8
   N-Formimidoyl-L-glutamate + Water + proton => Formamide + L-glutamate  (cytosol)
   Genes: IQ3_RS0111240

9. histidinol-phosphatase (HISTP), EC 3.1.3.15
   Water + L-Histidinol phosphate => L-Histidinol + hydrogenphosphate  (cytosol)
   Genes: 1038927.4.692_11_8.peg

10. histidinol dehydrogenase (HISTD), EC 1.1.1.23
   Water + L-Histidinol + 2 Nicotinamide adenine dinucleotide => 3 proton + L-histidine + 2 Nicotinamide adenine dinucleotide - reduced  (cytosol)
   Genes: 1038927.4.694_15.peg

11. Histidine Decarboxylase (HISDC), EC 4.1.1.22, 4.1.1.28
   proton + L-histidine => Carbon dioxide + Histamine  (cytosol)
   Genes: WP_001005579.1 or IQ3_RS0126465

12. L-histidinol:NAD+ oxidoreductase (HISTDOX)
   L-Histidinol + Nicotinamide adenine dinucleotide <=> proton + L-Histidinal + Nicotinamide adenine dinucleotide - reduced  (cytosol)
   Genes: (IQ3_RS0103540 or WP_001386882.1) or (IQ3_RS0103540 or WP_001386882.1)

13. L-histidinal:NAD+ oxidoreductase (HISTLOX)
   Water + L-Histidinal + Nicotinamide adenine dinucleotide => 2 proton + L-histidine + Nicotinamide adenine dinucleotide - reduced  (cytosol)
   Genes: (IQ3_RS0103540 or WP_001386882.1) or (WP_001386882.1 or IQ3_RS0103540)

14. Imidazole Acetaldeyde Dehydrogenase (IMACTD), EC 1.2.1.3
   Water + imidazole-4-acetaldehyde + Nicotinamide adenine dinucleotide => 2 proton + imidazol-4-ylacetate + Nicotinamide adenine dinucleotide - reduced  (cytosol)
   Genes: WP_001075711.1 or WP_000153502.1 or WP_000115944.1 or WP_000183978.1

15. iad[c] amidohydrolase (INHINDH), EC 3.5.1.4
   Water + Indole-3-acetamide => indole-3-acetate + Ammonium  (cytosol)
   Genes: IQ3_RS0119175

16. N-Formyl-L-aspartate amidohydrolase (NFASPAH)
   Water + N-Formyl-L-aspartate <=> L-aspartate + Formate  (cytosol)
   Genes: IQ3_RS0125860

Genes: 1038927.4.695_1.peg, IQ3_RS0111240, WP_001005579.1, IQ3_RS0126465, 1038927.4.694_15.peg, IQ3_RS0103540, WP_001386882.1, 1038927.4.692_11_8.peg, 1038927.4.693_9.peg, 1038927.4.691_7.peg, WP_001075711.1, WP_000153502.1, WP_000115944.1, WP_000183978.1, IQ3_RS0119175, IQ3_RS0125860, 1038927.4.688_5_4.peg, 1038927.4.690_6.peg